A KEGG organism pathway
Organism: Serratia sp. AS13 (Prokaryotes > Bacteria > Enterobacteria > Serratia)
The steps and any description are KEGG's general ones. This genome's genes are matched to them by orthology.

Reaction sequence 1
(1) beta-D-Glucose 6-phosphate => D-Glucono-1,5-lactone 6-phosphate. beta-D-Glucose 6-phosphate + NADP+ <=> D-Glucono-1,5-lactone 6-phosphate + NADPH + H+ (R02736, EC 1.1.1.363, 1.1.1.49). Catalysed by glucose-6-phosphate 1-dehydrogenase: SerAS13_2862. Alternatively: beta-D-Glucose 6-phosphate + NAD+ <=> D-Glucono-1,5-lactone 6-phosphate + NADH + H+ (R10907, EC 1.1.1.363). Catalysed by glucose-6-phosphate 1-dehydrogenase: SerAS13_2862.
(2) D-Glucono-1,5-lactone 6-phosphate => 6-Phospho-D-gluconate. D-Glucono-1,5-lactone 6-phosphate + H2O <=> 6-Phospho-D-gluconate (R02035, EC 3.1.1.31). Catalysed by 6-phosphogluconolactonase: SerAS13_1275, SerAS13_4479.
(3) 6-Phospho-D-gluconate => D-Ribulose 5-phosphate. 6-Phospho-D-gluconate + NADP+ <=> D-Ribulose 5-phosphate + CO2 + NADPH + H+ (R01528, EC 1.1.1.44). Catalysed by 6-phosphogluconate dehydrogenase: SerAS13_1580. Alternatively: 6-Phospho-D-gluconate + NAD+ <=> D-Ribulose 5-phosphate + CO2 + NADH + H+ (R10221, EC 1.1.1.343). Catalysed by 6-phosphogluconate dehydrogenase: SerAS13_1580.
(4) D-Ribulose 5-phosphate <=> D-Xylulose 5-phosphate (R01529, EC 5.1.3.1). Catalysed by ribulose-phosphate 3-epimerase: SerAS13_4694.
(5) From the product of step 3: D-Ribulose 5-phosphate <=> D-Ribose 5-phosphate. D-Ribose 5-phosphate <=> D-Ribulose 5-phosphate (R01056, EC 5.3.1.6). Catalysed by ribose 5-phosphate isomerase A: SerAS13_4131.
(6) D-Ribose 5-phosphate + D-Xylulose 5-phosphate <=> Sedoheptulose 7-phosphate + D-Glyceraldehyde 3-phosphate. Sedoheptulose 7-phosphate + D-Glyceraldehyde 3-phosphate <=> D-Ribose 5-phosphate + D-Xylulose 5-phosphate (R01641, EC 2.2.1.1). Catalysed by transketolase: SerAS13_3673, SerAS13_4161.
(7) Sedoheptulose 7-phosphate + D-Glyceraldehyde 3-phosphate <=> D-Erythrose 4-phosphate + D-Fructose 6-phosphate (R08575, EC 2.2.1.2). Catalysed by transaldolase: SerAS13_0628, SerAS13_3672.
(8) D-Erythrose 4-phosphate + D-Xylulose 5-phosphate <=> D-Fructose 6-phosphate + D-Glyceraldehyde 3-phosphate. D-Fructose 6-phosphate + D-Glyceraldehyde 3-phosphate <=> D-Erythrose 4-phosphate + D-Xylulose 5-phosphate (R01067, EC 2.2.1.1). Catalysed by transketolase: SerAS13_3673, SerAS13_4161.
(9) D-Fructose 6-phosphate <=> alpha-D-Glucose 6-phosphate. alpha-D-Glucose 6-phosphate <=> D-Fructose 6-phosphate (R13199, EC 5.3.1.9). Catalysed by glucose-6-phosphate isomerase: SerAS13_4580.
(10) alpha-D-Glucose 6-phosphate <=> beta-D-Glucose 6-phosphate (R02739, EC 5.3.1.9). Catalysed by glucose-6-phosphate isomerase: SerAS13_4580.

Reaction sequence 2
(1) beta-D-Glucose 6-phosphate => D-Glucono-1,5-lactone 6-phosphate. Reaction R02736 (SerAS13_2862), as in step 1 of reaction sequence 1.
(2) D-Glucono-1,5-lactone 6-phosphate => 6-Phospho-D-gluconate. Reaction R02035 (SerAS13_1275, SerAS13_4479), as in step 2 of reaction sequence 1.
(3) 6-Phospho-D-gluconate => 2-Dehydro-3-deoxy-6-phospho-D-gluconate. 6-Phospho-D-gluconate <=> 2-Dehydro-3-deoxy-6-phospho-D-gluconate + H2O (R02036, EC 4.2.1.12). Catalysed by phosphogluconate dehydratase: SerAS13_4597.
(4) 2-Dehydro-3-deoxy-6-phospho-D-gluconate <=> D-Glyceraldehyde 3-phosphate + Pyruvate (R05605, EC 4.1.2.14). Catalysed by 2-dehydro-3-deoxyphosphogluconate aldolase / (4S)-4-hydroxy-2-oxoglutarate aldolase: SerAS13_2861, SerAS13_4598.

Reaction sequence 3 (genes listed for only part of it)
(1) D-Ribulose 5-phosphate + Formaldehyde <=> D-arabino-Hex-3-ulose 6-phosphate. Reaction R05338. No gene is listed for this step.
(2) D-arabino-Hex-3-ulose 6-phosphate <=> D-Fructose 6-phosphate. Reaction R05339. No gene is listed for this step.
(3) D-Fructose 6-phosphate => D-Fructose 1,6-bisphosphate. ATP + D-Fructose 6-phosphate <=> ADP + D-Fructose 1,6-bisphosphate (R00756, EC 2.7.1.11). Catalysed by 6-phosphofructokinase 1: SerAS13_2213, SerAS13_4904.
(4) D-Fructose 1,6-bisphosphate <=> D-Glyceraldehyde 3-phosphate. D-Fructose 1,6-bisphosphate <=> Glycerone phosphate + D-Glyceraldehyde 3-phosphate (R01068, EC 4.1.2.13). Catalysed by fructose-bisphosphate aldolase, class II: SerAS13_0955, SerAS13_2210, SerAS13_4152; fructose-bisphosphate aldolase, class I: SerAS13_3775.

Further reactions
  D-Ribose 5-phosphate <=> 5-Phospho-alpha-D-ribose 1-diphosphate. ATP + D-Ribose 5-phosphate <=> AMP + 5-Phospho-alpha-D-ribose 1-diphosphate (R01049, EC 2.7.6.1). Catalysed by ribose-phosphate pyrophosphokinase: SerAS13_1938.
  2-Dehydro-3-deoxy-D-gluconate => 2-Dehydro-3-deoxy-6-phospho-D-gluconate. ATP + 2-Dehydro-3-deoxy-D-gluconate <=> ADP + 2-Dehydro-3-deoxy-6-phospho-D-gluconate (R01541, EC 2.7.1.45). Catalysed by 2-dehydro-3-deoxygluconokinase: SerAS13_0019, SerAS13_4846.
  D-Fructose 1,6-bisphosphate => D-Fructose 6-phosphate. D-Fructose 1,6-bisphosphate + H2O <=> D-Fructose 6-phosphate + Orthophosphate (R00762, EC 3.1.3.11). Catalysed by fructose-1,6-bisphosphatase II: SerAS13_4896; fructose-1,6-bisphosphatase I: SerAS13_0404.
  alpha-D-Glucose 6-phosphate <=> beta-D-Fructose 6-phosphate (R02740, EC 5.3.1.9). Catalysed by glucose-6-phosphate isomerase: SerAS13_4580.
  D-Gluconic acid => 6-Phospho-D-gluconate. ATP + D-Gluconic acid <=> ADP + 6-Phospho-D-gluconate (R01737, EC 2.7.1.12). Catalysed by gluconokinase: SerAS13_4595, SerAS13_4743.
  D-Gluconic acid <=> 2-Keto-D-gluconic acid. D-Gluconic acid + NADP+ <=> 2-Keto-D-gluconic acid + NADPH + H+ (R01739, EC 1.1.1.215). Catalysed by glyoxylate/hydroxypyruvate/2-ketogluconate reductase: SerAS13_0017.
  D-Gluconic acid => 2-Keto-D-gluconic acid. D-Gluconic acid + FAD <=> 2-Keto-D-gluconic acid + FADH2 (R01741, EC 1.1.99.3). Catalysed by gluconate 2-dehydrogenase alpha chain: SerAS13_2078; gluconate 2-dehydrogenase gamma chain: SerAS13_2077; gluconate 2-dehydrogenase (acceptor) , cytochrome c subunit: SerAS13_2079.
  D-Glucono-1,5-lactone => D-Gluconic acid. D-Glucono-1,5-lactone + H2O <=> D-Gluconic acid (R01519, EC 3.1.1.17). Catalysed by gluconolactonase: SerAS13_4139.
  D-Ribose <=> D-Ribose 5-phosphate. ATP + D-Ribose <=> ADP + D-Ribose 5-phosphate (R01051, EC 2.7.1.15). Catalysed by ribokinase: SerAS13_4732, SerAS13_4984.
  alpha-D-Ribose 1-phosphate <=> D-Ribose 5-phosphate (R01057, EC 5.4.2.2, 5.4.2.7). Catalysed by phosphoglucomutase: SerAS13_1214; phosphopentomutase: SerAS13_0603.
  2-Deoxy-D-ribose 1-phosphate <=> 2-Deoxy-D-ribose 5-phosphate (R02749, EC 5.4.2.7). Catalysed by phosphopentomutase: SerAS13_0603.
  2-Deoxy-D-ribose 5-phosphate <=> D-Glyceraldehyde 3-phosphate. 2-Deoxy-D-ribose 5-phosphate <=> D-Glyceraldehyde 3-phosphate + Acetaldehyde (R01066, EC 4.1.2.4). Catalysed by deoxyribose-phosphate aldolase: SerAS13_0601, SerAS13_1606.
  Deoxyribose <=> 2-Deoxy-D-ribose 5-phosphate. 2-Deoxy-D-ribose 5-phosphate + ADP <=> Deoxyribose + ATP (R02750, EC 2.7.1.15). Catalysed by ribokinase: SerAS13_4732, SerAS13_4984.
  D-Glucose => D-Glucono-1,5-lactone. D-Glucose + Ubiquinone <=> D-Glucono-1,5-lactone + Ubiquinol (R06620, EC 1.1.5.2). Catalysed by quinoprotein glucose dehydrogenase: SerAS13_3177.
  D-Ribose 1,5-bisphosphate => 5-Phospho-alpha-D-ribose 1-diphosphate. D-Ribose 1,5-bisphosphate + ATP <=> 5-Phospho-alpha-D-ribose 1-diphosphate + ADP (R06836, EC 2.7.4.23). Catalysed by ribose 1,5-bisphosphokinase: SerAS13_0457.

Compounds on the reference map, across all species
Pyruvate; D-Glucose; D-Fructose 6-phosphate; D-Ribose 5-phosphate; D-Glyceraldehyde 3-phosphate; 5-Phospho-alpha-D-ribose 1-diphosphate; D-Ribose; 3-Phospho-D-glycerate; D-Glucono-1,5-lactone; D-Ribulose 5-phosphate; 2-Dehydro-3-deoxy-D-gluconate; beta-D-Glucose; D-Xylulose 5-phosphate; D-Gluconic acid; D-Glycerate; D-Erythrose 4-phosphate; 6-Phospho-D-gluconate; D-Fructose 1,6-bisphosphate; D-Glyceraldehyde; alpha-D-Ribose 1-phosphate; 2-Phospho-D-glycerate; alpha-D-Glucose 6-phosphate; 2-Deoxy-D-ribose 1-phosphate; 2-Deoxy-D-ribose 5-phosphate; D-Ribose 1,5-bisphosphate; beta-D-Glucose 6-phosphate; D-Ribulose 1,5-bisphosphate; 6-Phospho-2-dehydro-D-gluconate; D-Glucono-1,5-lactone 6-phosphate; Deoxyribose; Sedoheptulose; 2-Amino-2-deoxy-D-gluconate; 2-Dehydro-3-deoxy-6-phospho-D-gluconate; Sedoheptulose 7-phosphate; D-arabino-Hex-3-ulose 6-phosphate; 2-Keto-D-gluconic acid; D-Glucosaminate-6-phosphate

Name of this pathway: Pentose phosphate pathway - Serratia sp. AS13
KEGG pathway sra00030
Class: Metabolism > Carbohydrate metabolism

The pentose phosphate pathway is a process of glucose turnover that produces NADPH as reducing equivalents and pentoses as essential parts of nucleotides. There are two different phases in the pathway. One is irreversible oxidative phase in which glucose-6P is converted to ribulose-5P by oxidative decarboxylation, and NADPH is generated. The other is reversible non-oxidative phase in which phosphorylated sugars are interconverted to generate xylulose-5P, ribulose-5P, and ribose-5P. Phosphoribosyl pyrophosphate (PRPP) formed from ribose-5P is an activated compound used in the biosynthesis of histidine and purine/pyrimidine nucleotides. This pathway map also shows the Entner-Doudoroff pathway where 6-P-gluconate is dehydrated and then cleaved into pyruvate and glyceraldehyde-3P.

Modules complete in this genome
  Glucuronate degradation, glucuronate => pyruvate + glyceraldehyde-3P (M00061)
  Pentose phosphate pathway (Pentose phosphate cycle) (M00004)
  PRPP biosynthesis, ribose-5P => PRPP (M00005)
  Pentose phosphate pathway, oxidative phase, glucose-6P => ribulose-5P (M00006)
  Pentose phosphate pathway, non-oxidative phase, fructose-6P => ribose-5P (M00007)
  Entner-Doudoroff pathway, glucose-6P => glyceraldehyde-3P + pyruvate (M00008)

Related pathways
  Glycolysis / Gluconeogenesis; Pentose and glucuronate interconversions; Galactose metabolism; Purine metabolism; Pyrimidine metabolism; Histidine metabolism; Glyoxylate and dicarboxylate metabolism; Vitamin B6 metabolism
